AGORA 1.03 Acinetobacter lwoffii WJ10621, a genome-scale metabolic model of Acinetobacter lwoffii WJ10621: subsystems with one or two reactions

Aminobenzoate degradation
- 4-nitrophenyl phosphate(2-) + Water → proton + hydrogenphosphate + 4-Hydroxynitrobenzene, p-Nitrophenol in the cytosol. 4-Nitrophenyl phosphate phosphohydrolase, encoded by g.23426.CDS.2052 or g.23426.CDS.2007 or g.23426.CDS.1841.

Glutathione metabolism
- L-cysteinylglycine + Water → L-cysteine + Glycine in the cytosol. Alanyl Aminopeptidase (Cys-Gly) (EC 3.4.11.1, 3.4.11.2, 3.4.11.23), encoded by (g.23426.CDS.174 or g.23426.CDS.2829) or g.23426.CDS.1278 or g.23426.CDS.760.
- 2 Reduced glutathione + Hydrogen peroxide → Oxidized glutathione + 2 Water in the cytosol. Glutathione Peroxidase, encoded by (g.23426.CDS.3001 or g.23426.CDS.438) or (g.23426.CDS.438 or g.23426.CDS.3001).

Methane metabolism
- hydroxymethylglutathione + Nicotinamide adenine dinucleotide ⇌ S-formylglutathionate(1-) + proton + Nicotinamide adenine dinucleotide - reduced in the cytosol. formaldehyde dehydrogenase (EC 1.1.1, 1.1.1.284), encoded by g.23426.CDS.1543 or g.23426.CDS.790.
- S-(hydroxymethyl)glutathione(1-) + Nicotinamide adenine dinucleotide phosphate ⇌ S-formylglutathionate(1-) + proton + Nicotinamide adenine dinucleotide phosphate - reduced in the cytosol. S-(hydroxymethyl)glutathione:NADP+ oxidoreductase, encoded by g.23426.CDS.790 or g.23426.CDS.1543.

Nucleotide sugar metabolism
- dTTP + D-Glucose 1-phosphate + proton → dTDP-glucose(2-) + Diphosphate in the cytosol. Glucose-1-Phosphate Thymidylyltransferase (EC 2.7.7.24), encoded by g.23426.CDS.287.
- dTDP-glucose(2-) → dTDP-4-dehydro-6-deoxy-alpha-D-glucose(2-) + Water in the cytosol. DTDPglucose 4, 6-Dehydratase (EC 4.2.1.46), encoded by unknown gene.

tRNA Charging
- L-Glutamyl-tRNA(Glu) + proton + Nicotinamide adenine dinucleotide phosphate - reduced → L-Glutamate 1-semialdehyde + Nicotinamide adenine dinucleotide phosphate + tRNA (Glu) in the cytosol. glutamyl-tRNA reductase (EC 1.2.1.70), encoded by g.23426.CDS.2874.
- ATP + L-glutamate(1-) + tRNA (Glu) → AMP + L-Glutamyl-tRNA(Glu) + Diphosphate in the cytosol. Glutamyl-tRNA synthetase (EC 6.1.1, 6.1.1.17, 6.1.1.24), encoded by g.23426.CDS.2826.

Tetrahydrobiopterin metabolism
- GTP + Water → 7,8-dihydroneopterin 3-triphosphate(4-) + Formate + proton in the cytosol. GTP Cyclohydrolase I (EC 3.5.4.16), encoded by 1046625.3.peg.2557.

Biosynthesis of siderophore group nonribosomal peptides
- Water + Isochorismate → 2,3-Dihydro-2,3-dihydroxybenzoate + pyruvate in the cytosol. isochorismatase (EC 3.3.2.1), encoded by g.23426.CDS.708 or g.23426.CDS.221.

Vitamin A metabolism
- Nicotinamide adenine dinucleotide + All-trans-Retinol ⇌ proton + Nicotinamide adenine dinucleotide - reduced + All-trans-Retinal in the cytosol. Retinol Dehydrogenase (All-Trans) (EC 1.1.1.1, 1.1.1.105), encoded by g.23426.CDS.45 or g.23426.CDS.826 or g.23426.CDS.2576.

Selenoamino acid metabolism
- Water + Se-Adenosylselenohomocysteine → Adenosine + Selenohomocysteine in the cytosol. Se-Adenosylselenohomocysteine Hydrolase (EC 3.3.1.1), encoded by g.23426.CDS.708 or g.23426.CDS.221.

Naphthalene degradation
- Naphthyl-2-methyl-succinic acid + Succinyl-CoA ⇌ Naphthyl-2-methyl-succinyl-CoA + Succinate in the cytosol. Acetyl-CoA:acetoacetyl-CoA transferase, alpha subunit (EC 2.8.3.8), encoded by unknown gene and (g.23426.CDS.1661 or g.23426.CDS.1846).

ROS detoxification
- 2 proton + 2 superoxide → Hydrogen peroxide + O2 in the cytosol. Superoxide Dismutase (EC 1.15.1.1), encoded by g.23426.CDS.2512 or g.23426.CDS.2780 or g.23426.CDS.2020.
- 2 Hydrogen peroxide → 2 Water + O2 in the cytosol. Hydrogen-Peroxide:Hydrogen-Peroxide Oxidoreductase Ec:1.11.1.6, encoded by (g.23426.CDS.1192 or g.23426.CDS.847 or g.23426.CDS.2147) or (g.23426.CDS.2147 or g.23426.CDS.1192 or g.23426.CDS.847).

Steroid metabolism
- 3beta-hydroxyandrost-5-en-17-one 3-sulfate(1-) + Water → 3beta-hydroxyandrost-5-en-17-one + proton + sulfate in the cytosol. Steryl-Sulfatase (EC 3.1.6.2), encoded by g.23426.CDS.2350.

Others
- Water + Peptide-L-methionine + Oxidized thioredoxin ⇌ Peptide-L-methionine (R)-S-oxide + Reduced thioredoxin in the cytosol. Peptide-methionine thioredoxin-disulfide S-oxidoreductase, encoded by g.23426.CDS.509.

Starch and sucrose metabolism
- D-Glucose 6-phosphate + UDPglucose → proton + alpha,alpha-Trehalose 6-phosphate + UDP in the cytosol. alpha,alpha-trehalose-phosphate synthase (UDP-forming) (EC 2.4.1.15), encoded by g.23426.CDS.429.
- Water + alpha,alpha-Trehalose 6-phosphate → hydrogenphosphate + Trehalose in the cytosol. trehalose-phosphatase (EC 3.1.3.12), encoded by g.23426.CDS.196.

Bile acid synthesis
- Nicotinamide adenine dinucleotide + 5beta-cholestane-3alpha,7alpha,26-triol ⇌ proton + Nicotinamide adenine dinucleotide - reduced + 3alpha,7alpha-dihydroxy-5beta-cholestan-26-al in the cytosol. Alcohol Dehydrogenase Bile Acid Biosynthesis, encoded by g.23426.CDS.45 or g.23426.CDS.826 or g.23426.CDS.2576.